Organism: Caenorhabditis elegans
Category: Metabolic

Description
A triglyceride (TG, triacylglycerol, TAG, or triacylglyceride) is an ester derived from glycerol and three fatty acids. Triglycerides are the main constituents of body fat in humans and other animals, as well as vegetable fat (Wikipedia). De novo biosynthesis of triglycerides is also known as the phosphatidic acid pathway. All membrane-localized enzymes are coloured dark green in the image. First, dihydroxyacetone phosphate (or glycerone phosphate) from glycolysis is used by the cytoplasmic enzyme glycerol-3-phosphate dehydrogenase [NAD(+)] to synthesize sn-glycerol 3-phosphate. Second, the mitochondrial outer membrane enzyme glycerol-3-phosphate acyltransferase esterifies an acyl-group to the sn-1 position of sn-glycerol 3-phosphate to form 1-acyl-sn-glycerol 3-phosphate (lysophosphatidic acid or LPA). The next three steps are localized to the endoplasmic reticulum membrane. The enzyme 1-acyl-sn-glycerol-3-phosphate acyltransferase converts LPA into phosphatidic acid (1,2-diacyl-sn-glycerol 3-phosphate) by esterifying an acyl-group to the sn-2 position of the glycerol backbone. Next, phosphatidate phosphatase catalyzes the conversion of phosphatidic acid into diacylglycerol. Last, the enzyme diacylglycerol O-acyltransferase synthesizes triacylglycerol from diacylglycerol and a fatty acyl-CoA.

Reactions
1. NADH + Dihydroxyacetone phosphate + Hydrogen Ion => NAD + Glycerol 3-phosphate; catalyst: Glycerol-3-phosphate dehydrogenase [NAD(+)], cytoplasmic (gpdh-2)
2. Tetradecanoyl-CoA + Glycerol 3-phosphate => Coenzyme A + LPA(14:0/0:0); catalyst: Probable glycerol-3-phosphate acyltransferase, mitochondrial (acl-6)
3. Transport: LPA(14:0/0:0) [Mitochondrial Outer Membrane] => LPA(14:0/0:0) [Endoplasmic Reticulum Membrane]
4. LPA(14:0/0:0) + cis-Vaccenoyl-CoA => Coenzyme A + PA(14:0/18:1(11Z)); catalyst: Putative 1-acyl-sn-glycerol-3-phosphate acyltransferase acl-1 (acl-1)
5. Water + PA(14:0/18:1(11Z)) => DG(14:0/18:1(11Z)/0:0) + Phosphate; catalyst: LiPIN (Mammalian lipodystrophy associated) homolog (lpin-1)
6. DG(14:0/18:1(11Z)/0:0) + Arachidonyl-CoA => Coenzyme A + TG(14:0/18:1(11Z)/20:4(5Z,8Z,11Z,14Z)); catalyst: O-acyltransferase (mboa-2)

Linked pathways
Glycolysis via Dihydroxyacetone phosphate

Proteins
Probable glycerol-3-phosphate dehydrogenase 2 (gpdh-2, P34517); O-acyltransferase (mboa-2, Q9NCE1); LiPIN (Mammalian lipodystrophy associated) homolog (lpin-1, Q9XXT5); Putative 1-acyl-sn-glycerol-3-phosphate acyltransferase acl-1 (acl-1, Q93841); Probable glycerol-3-phosphate acyltransferase, mitochondrial (acl-6, Q22949)

Metabolites
Arachidonyl-CoA; Coenzyme A; DG(14:0/18:1(11Z)/0:0); Dihydroxyacetone phosphate; Glycerol 3-phosphate; Hydrogen Ion; LPA(14:0/0:0); NAD; NADH; PA(14:0/18:1(11Z)); Phosphate; TG(14:0/18:1(11Z)/20:4(5Z,8Z,11Z,14Z)); Tetradecanoyl-CoA; Water; cis-Vaccenoyl-CoA

Pathway: De Novo Triacylglycerol Biosynthesis TG(14:0/18:1(11Z)/20:4(5Z,8Z,11Z,14Z)) (SMP0085540, PW086559)